# Degradation of aromatic compounds - Frigidibacter mobilis
KEGG pathway daa01220
Organism: Frigidibacter mobilis (Prokaryotes > Bacteria > Alphaproteobacteria > Frigidibacter)
Projected from a reference pathway through KEGG orthologs, so not all of it need apply to this organism.
Class: Pathway map

Reactions:
- Catechol => 2-Hydroxymuconate semialdehyde. Catechol + Oxygen <=> 2-Hydroxymuconate semialdehyde (R00816, EC 1.13.11.2). Catalysed by catechol 2,3-dioxygenase: AKL17_3820; catechol 2,3-dioxygenase: AKL17_2941.
- 4-Hydroxy-2-oxopentanoate => Pyruvate + Acetaldehyde. Acetaldehyde + Pyruvate <=> 4-Hydroxy-2-oxopentanoate (R00750, EC 4.1.3.39). Catalysed by 4-hydroxy-2-oxovalerate/4-hydroxy-2-oxohexanoate aldolase: AKL17_3p0139.
- Acetaldehyde => Acetyl-CoA. Acetaldehyde + CoA + NAD+ <=> Acetyl-CoA + NADH + H+ (R00228, EC 1.2.1.10). Catalysed by acetaldehyde/propanal dehydrogenase: AKL17_3p0138.
- 4-Methylcatechol => 2-Hydroxy-5-methyl-cis,cis-muconic semialdehyde. 4-Methylcatechol + Oxygen <=> 2-Hydroxy-5-methyl-cis,cis-muconic semialdehyde (R05295, EC 1.13.11.2). Catalysed by catechol 2,3-dioxygenase: AKL17_3820; catechol 2,3-dioxygenase: AKL17_2941.
- 4-Hydroxy-2-oxohexanoic acid => Pyruvate + Propanal. Propanal + Pyruvate <=> 4-Hydroxy-2-oxohexanoic acid (R05298, EC 4.1.3.43). Catalysed by 4-hydroxy-2-oxovalerate/4-hydroxy-2-oxohexanoate aldolase: AKL17_3p0139.
- Propanal => Propanoyl-CoA. Propanal + NAD+ + CoA <=> Propanoyl-CoA + NADH + H+ (R09097, EC 1.2.1.87). Catalysed by acetaldehyde/propanal dehydrogenase: AKL17_3p0138.
- trans-3-Hydroxycinnamate => trans-2,3-Dihydroxycinnamate. trans-3-Hydroxycinnamate + Oxygen + NADH + H+ <=> trans-2,3-Dihydroxycinnamate + H2O + NAD+ (R06787, EC 1.14.13.127). Catalysed by 3-(3-hydroxy-phenyl)propionate hydroxylase: AKL17_3374.
- 2-Oxo-2,3-dihydrofuran-5-acetate => 3-Oxoadipate. 2-Oxo-2,3-dihydrofuran-5-acetate + H2O <=> 3-Oxoadipate (R02991, EC 3.1.1.24). Catalysed by 3-oxoadipate enol-lactonase: AKL17_0866, AKL17_3716, AKL17_3812, AKL17_3825.
- 2-Hydroxycyclohexane-1-carbonyl-CoA => 2-Oxocyclohexane-1-carbonyl-CoA. 2-Hydroxycyclohexane-1-carbonyl-CoA + NAD+ <=> 2-Oxocyclohexane-1-carbonyl-CoA + NADH + H+ (R05582, EC 1.1.1.-). Catalysed by 2-hydroxycyclohexanecarboxyl-CoA dehydrogenase: AKL17_4473.
- 3,4-Dihydroxybenzoate => 3-Carboxy-cis,cis-muconate. 3,4-Dihydroxybenzoate + Oxygen <=> 3-Carboxy-cis,cis-muconate (R01631, EC 1.13.11.3). Catalysed by protocatechuate 3,4-dioxygenase, alpha subunit: AKL17_3713; protocatechuate 3,4-dioxygenase, beta subunit: AKL17_3714.
- 3-Carboxy-cis,cis-muconate => 2-Carboxy-2,5-dihydro-5-oxofuran-2-acetate. 2-Carboxy-2,5-dihydro-5-oxofuran-2-acetate <=> 3-Carboxy-cis,cis-muconate (R03307, EC 5.5.1.2). Catalysed by 3-carboxy-cis,cis-muconate cycloisomerase: AKL17_3711.
- 2-Carboxy-2,5-dihydro-5-oxofuran-2-acetate => 2-Oxo-2,3-dihydrofuran-5-acetate. 2-Carboxy-2,5-dihydro-5-oxofuran-2-acetate <=> 2-Oxo-2,3-dihydrofuran-5-acetate + CO2 (R03470, EC 4.1.1.44). Catalysed by 4-carboxymuconolactone decarboxylase: AKL17_2227, AKL17_3715, AKL17_3815.
- 2,3-Dihydroxytoluene => 2-Hydroxy-6-keto-2,4-heptadienoate. 2,3-Dihydroxytoluene + Oxygen <=> 2-Hydroxy-6-keto-2,4-heptadienoate (R04089, EC 1.13.11.2). Catalysed by catechol 2,3-dioxygenase: AKL17_3820; catechol 2,3-dioxygenase: AKL17_2941.
- epsilon-Caprolactone => 6-Hydroxyhexanoic acid. epsilon-Caprolactone + H2O <=> 6-Hydroxyhexanoic acid (R03751, EC 3.1.1.83). Catalysed by epsilon-lactone hydrolase: AKL17_0614.
- 4-Hydroxyphenylacetate => 3,4-Dihydroxyphenylacetate. 4-Hydroxyphenylacetate + Oxygen + NADH + H+ <=> 3,4-Dihydroxyphenylacetate + NAD+ + H2O (R02698, EC 1.14.14.9). Catalysed by 4-hydroxyphenylacetate 3-monooxygenase: AKL17_0233, AKL17_3242, AKL17_3250.
- 3-Vinylcatechol => 2-Hydroxy-6-oxoocta-2,4,7-trienoate. 3-Vinylcatechol + Oxygen <=> 2-Hydroxy-6-oxoocta-2,4,7-trienoate (R05404, EC 1.13.11.2). Catalysed by catechol 2,3-dioxygenase: AKL17_3820; catechol 2,3-dioxygenase: AKL17_2941.
- (4R,7R)-4-Isopropenyl-7-methyl-2-oxo-oxepanone => (3R)-6-Hydroxy-3-isopropenyl-heptanoate. (4R,7R)-4-Isopropenyl-7-methyl-2-oxo-oxepanone + H2O <=> (3R)-6-Hydroxy-3-isopropenyl-heptanoate (R06390, EC 3.1.1.83). Catalysed by epsilon-lactone hydrolase: AKL17_0614.
- 3-(3-Hydroxyphenyl)propanoic acid => 3-(2,3-Dihydroxyphenyl)propanoate. 3-(3-Hydroxyphenyl)propanoic acid + Oxygen + NADH + H+ <=> 3-(2,3-Dihydroxyphenyl)propanoate + H2O + NAD+ (R06786, EC 1.14.13.127). Catalysed by 3-(3-hydroxy-phenyl)propionate hydroxylase: AKL17_3374.
- 1-Hydroxymethylnaphthalene => 1-Naphthaldehyde. 1-Hydroxymethylnaphthalene + NAD+ <=> 1-Naphthaldehyde + NADH + H+ (R06917, EC 1.1.1.1). Catalysed by S-(hydroxymethyl)glutathione dehydrogenase / alcohol dehydrogenase: AKL17_0666, AKL17_4687; alcohol dehydrogenase, propanol-preferring: AKL17_2514.
- (2-Naphthyl)methanol => 2-Naphthaldehyde. (2-Naphthyl)methanol + NAD+ <=> 2-Naphthaldehyde + NADH + H+ (R06927, EC 1.1.1.1). Catalysed by S-(hydroxymethyl)glutathione dehydrogenase / alcohol dehydrogenase: AKL17_0666, AKL17_4687; alcohol dehydrogenase, propanol-preferring: AKL17_2514.
